P2_D4 (Mvgnu/glyclact): genome-scale metabolic model of an organism or community that the file does not name
File P2_D4.xml in the GitHub repository Mvgnu/glyclact.

The model has 3108 reactions, 1940 metabolites and 1693 genes. Metabolites by compartment: cytosol 1045, periplasm 463, extracellular space 432.
The model file names no subsystems; reactions are grouped by the subsystem or pathway that their identifiers have in BiGG, VMH, KEGG or MetaCyc, so a group may be only a fragment of its pathway.

Subsystems (reactions, genes):
- Exchange and demand reactions: 440, 0
- Transport, Inner Membrane: 390, 338
- Transport, Outer Membrane Porin: 280, 17
- Alternate Carbon Metabolism: 204, 214
- Glycerophospholipid metabolism: 160, 25
- Cofactor and Prosthetic Group Biosynthesis: 159, 173
- Transport: 153, 112
- Nucleotide Salvage Pathway: 146, 119
- Inorganic Ion Transport and Metabolism: 100, 101
- Transport, Outer Membrane: 86, 34
- Membrane Lipid Metabolism: 55, 16
- Cell Envelope Biosynthesis: 52, 36
- Arginine and proline metabolism: 45, 50
- Oxidative Phosphorylation: 43, 93
- Murein Recycling: 38, 48
- PHAs Metabolism: 27, 1
- Purine and Pyrimidine Biosynthesis: 27, 30
- Amino Acid Metabolism: 24, 2
- Glycolysis / Gluconeogenesis: 23, 41
- Tyrosine, Tryptophan, and Phenylalanine Metabolism: 23, 30
- Transport, ABC system: 22, 24
- Methionine Metabolism: 21, 27
- Pyruvate metabolism: 19, 28
- Threonine and Lysine Metabolism: 19, 27
- Transport, extracellular: 18, 15
- Valine, leucine, and isoleucine metabolism: 18, 23
- Glycine and Serine Metabolism: 16, 20
- Histidine metabolism: 16, 14
- Murein Biosynthesis: 16, 20
- Cysteine Metabolism: 16, 33
- Transport, solvent extrusion: 16, 12
- Nitrogen metabolism: 14, 14
- Reactions with no subsystem: 14, 15
- Fatty Acid Metabolism: 13, 2
- Starch and sucrose metabolism: 13, 9
- Citric Acid Cycle: 13, 23
- Alternate Carbon and Nitrogen source, Dipeptide Metabolism: 13, 1
- Pentose phosphate pathway: 13, 21
- Butanoate metabolism: 12, 14
- 4 hydroxyphenylacetate catabolism: 11, 8
- ATP-driven transport: 11, 6
- Xenobiotic tolerance: 11, 5
- Aromatic Compounds Degradation, B Ketoadipate pathway: 9, 1
- Lysine metabolism: 9, 4
- Alanine and Aspartate Metabolism: 9, 15
- Alternate Carbon and Nitrogen source, Amines and Polyamines Metabolism: 9, 6
- Iron uptake and metabolism: 9, 9
- Folate Metabolism: 9, 11
- Anaplerotic Reactions: 8, 9
- Metabolite Repair: 8, 2
- Carbohydrates and related molecules: 7, 4
- Aromatic Compound degradation: 7, 1
- Amino acids and related molecules: 6, 1
- Methylglyoxal Metabolism: 6, 16
- Nucleotide Metabolism: 6, 3
- Cofactor and Prosthetic Group Metabolism: 6, 10
- Central Metabolism: 5, 4
- Tryptophan metabolism: 5, 3
- Pyrimidine catabolism: 5, 2
- Glutamate metabolism: 5, 8
- Phosphonate and phosphate metabolism: 5, 1
- Aromatic Acid Breakdown: 4, 7
- Carbohydrate Metabolism: 4, 3
- Lysine degradation: 4, 0
- Fructose and mannose metabolism: 4, 3
- Fatty Acid Degradation: 4, 1
- Glycine, serine and threonine metabolism: 4, 4
- Sulfur metabolism: 4, 2
- Heavy Metal Tolerance: 4, 1
- Glyoxylate Metabolism: 4, 4
- Fatty acid synthesis: 4, 4
- Glycolysis: 3, 1
- penicillin breakdown: 3, 3
- D-Arginine and D-ornithine metabolism: 3, 0
- Other Amino Acid Metabolism: 3, 3
- Amino acid metabolism: Valine, Leucine and Isoleucine biosynthesis: 3, 1
- Transport of unknown mechanism: 3, 0
- Phosphonate and phosphinate metabolism: 3, 1
- Glycerolipid metabolism: 3, 7
- Redox Metabolism: 3, 3
- Pentose and glucuronate interconversions: 3, 2
- PEP-dependent transporter: 3, 7
- Alternate Carbon source: 3, 2
- Xylan Metabolism: 3, 1
- Glyoxylate and dicarboxylate metabolism: 3, 2
- Benzoate degradation: 2, 5
- Secondary transporters: 2, 2
- Energy Production and Conversion: 2, 1
- Lipids: 2, 3
- Selenoamino acid metabolism: 2, 0
- Arabinogalactan biosynthesis: 2, 1
- Nicotinate and nicotinamide metabolism: 2, 1
- Pyrimidine metabolism: 2, 1
- ROS Detoxification: 2, 5
- Cell Envelope Biosynthesis, Cellulose Metabolism: 2, 4
- Nucleotides: 2, 0
- Membrane bioenergetics: 2, 2
- Phenylacetyl-CoA pathway: 2, 4
- Inositol Metabolism: 2, 3
- Glutathione metabolism: 2, 3
- Tyrosine metabolism: 2, 3
- Valine, leucine and isoleucine degradation: 2, 1
- Biomass and maintenance functions: 2, 2
- Phenylalanine metabolism: 2, 6
- Phenylalanine, tyrosine and tryptophan biosynthesis: 2, 1
- Urea cycle and metabolism of amino groups: 1, 2
- Diffusion: 1, 0
- Glycolysis/Gluconeogensis/Butanoate metabolism: 1, 0
- Riboflavin metabolism: 1, 5
- Coenzymes and prosthetic groups: 1, 2
- IMP Biosynthesis: 1, 1
- Stickland Reaction: 1, 1
- Cellulose Metabolism: 1, 1
- Sulfite metabolism: 1, 4
- Alternate Carbon and Nitrogen source, Ectoine Metabolism: 1, 0
- Folate biosynthesis: 1, 0
- One carbon pool by folate: 1, 0
- Alternate Carbon and Nitrogen source, D Amino acids Metabolism: 1, 0
- Methionine Salvage: 1, 1
- Methane metabolism: 1, 4
- Phosphate and sulfur: 1, 0
- Vitamin B12 and protoheme metabolism: 1, 0
- Putative Transporters: 1, 1
- Nitrite metabolism: 1, 1
- Terpenoid backbone biosynthesis: 1, 0
- Aromatic Compounds Degradation, Toluene Pathway: 1, 0
- Energy Metabolism: 1, 1
- Fatty acid elongation: 1, 2
- L-alpha-aminoadipic acid (L-AAA) biosynthesis: 1, 0
- Alternate Carbon: 1, 0
- Inositol phosphate metabolism: 1, 0
- Lipid Metabolism: 1, 1
- Channel-type facilitator: 1, 1
- NO3 transport: 1, 1
- ORN transport: 1, 1
- Aromatic Compounds Degradation, Homogentisate pathway: 1, 0
- Calvin cycle/Pentose phosphate pathway: 1, 0
- Propanoate metabolism: 1, 0
- Purine metabolism (De novo): 1, 0
- Aromatic Compounds Degradation, Phenylacetyl CoA Catabolom: 1, 1
- Translation: 1, 1
- Raffinose Metabolism: 1, 2
- superoxide radicals degradation: 1, 1
- Oxidoreduction of electron transfer metabolites: 1, 1
- Thiamine metabolism: 1, 0
- Aminosugar metabolism: 1, 2
- UREA CYCLE: 1, 8
- Nucleotides and nucleic acids: 1, 4

Biomass reaction Biomass reaction: 0.000223 10-Formyltetrahydrofolate + 0.513689 L-Alanine + 0.000223 S-Adenosyl-L-methionine + 0.295792 L-Arginine + 0.241055 L-Asparagine + 0.241055 L-Aspartate + 54.1248 ATP + 0.005205 Calcium + 0.005205 Chloride + 0.000576 Coenzyme A + 0.0001 Co2+ + 0.133508 CTP + 0.000709 Copper + 0.09158 L-Cysteine + 0.026166 DATP + 0.027017 DCTP + 0.027017 DGTP + 0.026166 DTTP + 0.000223 Flavin adenine dinucleotide oxidized + 0.006715 Fe2+ + 0.007808 Iron (Fe3+) + 0.26316 L-Glutamine + 0.26316 L-Glutamate + 0.612638 Glycine + 0.215096 GTP + 48.6015 H2O + 0.094738 L-Histidine + 0.290529 L-Isoleucine + 0.195193 Potassium + 0.450531 L-Leucine + 0.343161 L-Lysine + 0.153686 L-Methionine + 0.008675 Magnesium + 0.000223 5,10-Methylenetetrahydrofolate + 0.000691 Manganese + 0.0001 Menaquinol 8 + 0.001831 Nicotinamide adenine dinucleotide + 0.000447 Nicotinamide adenine dinucleotide phosphate + 0.185265 L-Phenylalanine + 0.221055 L-Proline + 0.000223 Pyridoxal 5'-phosphate + 0.000223 Riboflavin C17H20N4O6 + 0.215792 L-Serine + 0.004338 Sulfate + 0.000223 5,6,7,8-Tetrahydrofolate + 0.000223 Thiamine diphosphate + 0.253687 L-Threonine + 0.056843 L-Tryptophan + 0.137896 L-Tyrosine + 0.1 Undecaprenyl-diphospho-N-acetylmuramoyl-(N-acetylglucosamine)-L-ala-D-glu-meso-2,6-diaminopimeloyl-D-ala-D-ala + 0.144104 UTP + 0.423162 L-Valine + 0.000341 Zinc => 53.95 ADP + 53.95 H+ + 53.9457 Phosphate + 0.773903 Diphosphate